One subsystem of L_lactis_310 (DriesClose/Validation-PaRMMoSaHN), a genome-scale metabolic model of an organism or community that the file does not name: 19 reactions and 5 genes.

1. Adenosine ribohydrolase, EC 3.2.2.1
   H2O + Adenosine → Adenine + D-Ribose  (cytosol)
   Genes: MAHDIM_07145

2. Xanthosine ribohydrolase, EC 3.2.2.1
   H2O + Xanthosine ⇌ D-Ribose + XAN  (cytosol)
   Genes: MAHDIM_07145

3. N-D-ribosylpurine ribohydrolase, EC 3.2.2.1
   H2O + Nebularine ⇌ D-Ribose + Purine  (cytosol)
   Genes: MAHDIM_07145

4. N-D-ribosylpurine ribohydrolase, EC 3.2.2.1
   H2O + Nebularine ⇌ Purine + beta-D-Ribofuranose  (cytosol)
   Genes: MAHDIM_07145

5. Adenosine ribohydrolase, EC 3.2.2.1
   H2O + Adenosine ⇌ Adenine + beta-D-Ribofuranose  (cytosol)
   Genes: MAHDIM_07145

6. AMP:diphosphate phospho-D-ribosyltransferase, EC 2.4.2.7
   PRPP + Adenine → PPi + H+ + AMP  (cytosol)
   Genes: MAHDIM_00525 or MAHDIM_03675 or MAHDIM_08255

7. Guanosine ribohydrolase, EC 3.2.2.1
   H2O + Guanosine ⇌ Guanine + beta-D-Ribofuranose  (cytosol)
   Genes: MAHDIM_07145

8. GMP:diphosphate 5-phospho-alpha-D-ribosyltransferase, EC 2.4.2.7
   PRPP + Guanine → PPi + H+ + GMP  (cytosol)
   Genes: MAHDIM_00525 or MAHDIM_03675 or MAHDIM_06525 or MAHDIM_08255

9. Inosine ribohydrolase, EC 3.2.2.1
   H2O + Inosine ⇌ HYXN + beta-D-Ribofuranose  (cytosol)
   Genes: MAHDIM_07145

10. IMP:diphosphate phospho-D-ribosyltransferase, EC 2.4.2.8
   PRPP + HYXN → PPi + H+ + IMP  (cytosol)
   Genes: MAHDIM_00525 or MAHDIM_08255

11. Xanthosine ribohydrolase, EC 3.2.2.1
   H2O + Xanthosine ⇌ XAN + beta-D-Ribofuranose  (cytosol)
   Genes: MAHDIM_07145

12. XMP:pyrophosphate phosphoribosyltransferase, EC 2.4.2.22
   PRPP + XAN → PPi + H+ + XMP  (cytosol)
   Genes: MAHDIM_00525 or MAHDIM_06525 or MAHDIM_08255

13. N-Ribosylnicotinamide ribohydrolase, EC 3.2.2.1
   H2O + N-Ribosylnicotinamide → H+ + D-Ribose + Nicotinamide  (cytosol)
   Genes: MAHDIM_07145

14. Guanosine ribohydrolase, EC 3.2.2.1
   H2O + Guanosine → D-Ribose + Guanine  (cytosol)
   Genes: MAHDIM_07145

15. Inosine ribohydrolase, EC 3.2.2.1
   H2O + Inosine → D-Ribose + HYXN  (cytosol)
   Genes: MAHDIM_07145

16. 6-thioinosine 5'-monophosphate:diphosphate phospho-D-ribosyltransferase, EC 2.4.2.8
   PRPP + Mercaptopurine ⇌ PPi + 6-Thioinosine 5'-monophosphate  (cytosol)
   Genes: MAHDIM_00525 or MAHDIM_08255

17. 6-methylthiopurine 5'-monophosphate ribonucleotide:diphosphate phospho-D-ribosyltransferase, EC 2.4.2.8
   PRPP + 6-Methylmercaptopurine → PPi + 6-Methylthioinosine-5'-monophosphate  (cytosol)
   Genes: MAHDIM_00525 or MAHDIM_08255

18. 6-thioguanosine monophosphate:diphosphate phospho-D-ribosyltransferase, EC 2.4.2.8
   PRPP + Thioguanine ⇌ PPi + 6-Thioguanosine monophosphate  (cytosol)
   Genes: MAHDIM_00525 or MAHDIM_08255

19. N-ribosylnicotinamide ribohydrolase, EC 3.2.2.1
   H2O + N-Ribosylnicotinamide → H+ + Nicotinamide + beta-D-Ribofuranose  (cytosol)
   Genes: MAHDIM_07145

Subsystem: guanine and guanosine salvage II